Zeatin biosynthesis in Salmonella enterica subsp enterica serovar Javiana str CFSAN001992
Subsystem of AGORA2 Salmonella enterica subsp enterica serovar Javiana str CFSAN001992, a genome-scale metabolic model of Salmonella enterica subsp enterica serovar Javiana str CFSAN001992, version 2.01. It holds 3 reactions and 3 genes.

1. 2-Isopentenyl-diphosphate:ATP delta2-isopentenyltransferase (2IPDPIPT)
   ATP + Dimethylallyl diphosphate + H+ ⇌ Isopentenyladenosine-5-triphosphate + Diphosphate  (cytosol)
   Genes: SEEJ0720_RS28030 or WP_000764711.1

2. O-Acetyl-L-serine acetate-lyase (adding N6-substituted adenine) (ASAL)
   O-Acetyl-L-serine + trans-Zeatin ⇌ Acetate + H+ + Lupinate  (cytosol)
   Genes: WP_001528822.1

3. 2-Isopentenyl-diphosphate:ADP delta2-isopentenyltransferase (IPDPIPT)
   ADP + Dimethylallyl diphosphate + H+ ⇌ Isopnetenyladenosine-5-diphosphate + Diphosphate  (cytosol)
   Genes: WP_000764711.1 or SEEJ0720_RS28030

Genes: SEEJ0720_RS28030, WP_000764711.1, WP_001528822.1